One subsystem of G177_gf (liaochen1988/Deep_learning_metabolomics_Sergei), a genome-scale metabolic model of an organism or community that the file does not name: 5 reactions.
The model file names no subsystems; reactions are grouped by the subsystem or pathway that their identifiers have in BiGG, VMH, KEGG or MetaCyc, so a group may be only a fragment of its pathway.

- 3-Dehydroshikimate => 3,4-Dihydroxybenzoate + H2O in the cytosol. Dehydroshikimate dehydratase (EC 4.2.1.118), no gene assigned. Rhea 24848, 24849; KEGG R01627; MetaNetX MNXR97453.
- 3,4-Dihydroxybenzoate + O2 => Cis,cis-Butadiene-1,2,4-tricarboxylate + 2 H+ in the cytosol. Protocatechuate 3 4 dioxygenase (EC 1.13.11.3), no gene assigned. Rhea 10084, 10085; KEGG R01631; MetaNetX MNXR102399.
- Cis,cis-Butadiene-1,2,4-tricarboxylate + H+ => 4-Carboxymuconolactone in the cytosol. 3 carboxy cis cis muconate cycloisomerase (EC 5.5.1.2), no gene assigned. Rhea 23656, 23657; KEGG R03307; MetaNetX MNXR101765.
- 5-Oxo-4,5-dihydrofuran-2-acetate + H2O => 3-Oxoadipate + H+ in the cytosol. 3-oxoadipate enol-lactone hydrolase (EC 3.1.1.24), no gene assigned. Rhea 10184, 10185; KEGG R02991; MetaNetX MNXR102247.
- 3-Oxoadipate + Succinyl-CoA => 3-Oxoadipyl-CoA + Succinate in the cytosol. 3-oxoadipate CoA-transferase (EC 2.8.3.6), no gene assigned. Rhea 12048, 12049; KEGG R02990; MetaNetX MNXR94940.

Subsystem: Aromatic Compounds Degradation, B Ketoadipate pathway